Monoterpenoid biosynthesis in Campylobacter jejuni (strain RM1221)
Subsystem of Path2Models BMID000000141950, a genome-scale metabolic model of Campylobacter jejuni (strain RM1221). It holds 2 reactions.
The model assigns no subsystems; reactions are grouped by the KEGG pathway of their KEGG reaction, so a group may be only a fragment of its pathway. Arrows are two-way because the pipeline did not curate directions.

- Geranyl diphosphate + H2O ⇌ diphosphate(3-) + (S)-linalool in the intracellular. geranyl-diphosphate diphosphate-lyase [(3S)-linalool-forming] (EC 4.2.3.-, 4.2.3.25), no gene assigned.
- Geranyl diphosphate + H2O ⇌ diphosphate(3-) + (R)-linalool in the intracellular. geranyl-diphosphate diphosphate-lyase [(3R)-linalool-forming] (EC 4.2.3.26), no gene assigned.